# Cardiolipin Biosynthesis CL(11:0/11:0/22:0/25:0) (PW184370)

Organism: Homo sapiens
Category: Metabolic

## Summary
Cardiolipin (CL) is an important component of the inner mitochondrial membrane where it constitutes about 20% of the total lipid composition. It is essential for the optimal function of numerous enzymes that are involved in mitochondrial energy metabolism (Wikipedia). Cardiolipin biosynthesis occurs mainly in the mitochondria, but there also exists an alternative synthesis route for CDP-diacylglycerol that takes place in the endoplasmic reticulum. This second route may supplement this pathway. All membrane-localized enzymes are coloured dark green in the image. First, dihydroxyacetone phosphate (or glycerone phosphate) from glycolysis is used by the cytosolic enzyme glycerol-3-phosphate dehydrogenase [NAD(+)] to synthesize sn-glycerol 3-phosphate. Second, the mitochondrial outer membrane enzyme glycerol-3-phosphate acyltransferase esterifies an acyl-group to the sn-1 position of sn-glycerol 3-phosphate to form 1-acyl-sn-glycerol 3-phosphate (lysophosphatidic acid or LPA). Third, the enzyme 1-acyl-sn-glycerol-3-phosphate acyltransferase converts LPA into phosphatidic acid (PA or 1,2-diacyl-sn-glycerol 3-phosphate) by esterifying an acyl-group to the sn-2 position of the glycerol backbone. PA is then transferred to the inner mitochondrial membrane to continue cardiolipin synthesis. Fourth, magnesium-dependent phosphatidate cytidylyltransferase catalyzes the conversion of PA into CDP-diacylglycerol. Fifth, CDP-diacylglycerol--glycerol-3-phosphate 3-phosphatidyltransferase synthesizes phosphatidylglycerophosphate (PGP). Sixth, phosphatidylglycerophosphatase and protein-tyrosine phosphatase dephosphorylates PGP to form phosphatidylglycerol (PG). Last, cardiolipin synthase catalyzes the synthesis of cardiolipin by transferring a phosphatidyl group from a second CDP-diacylglycerol to PG. It requires a divalent metal cation cofactor.

## Reactions among these elements
1. Dihydroxyacetone phosphate + NADH => Glycerol 3-phosphate + NAD; catalysed by Glycerol-3-phosphate dehydrogenase [NAD(+)], cytoplasmic (GPD1)

## Proteins
Glycerol-3-phosphate dehydrogenase [NAD(+)], cytoplasmic (GPD1, P21695); 1-Acyl-sn-glycerol-3-phosphate acyltransferase epsilon (AGPAT5, Q9NUQ2); Phosphatidate cytidylyltransferase 2 (CDS2, O95674); CDP-diacylglycerol--glycerol-3-phosphate 3-phosphatidyltransferase, mitochondrial (PGS1, Q32NB8); Phosphatidylglycerophosphatase and protein-tyrosine phosphatase 1 (PTPMT1, Q8WUK0); Cardiolipin synthase (CRLS1, Q9UJA2); Glycerol-3-phosphate acyltransferase

## Genes in the diagram
GPAM

## Metabolites
CDP-DG(22:0/25:0); Coenzyme A; Cytidine monophosphate; Cytidine triphosphate; Dihydroxyacetone phosphate; Glycerol 3-phosphate; Hydrogen Ion; NAD; NADH; PG(16:0/16:0); Phosphate; Pyrophosphate; Undecanoyl-CoA; Water

## References
PMID 16678169, PMID 21173190, PMID 22409430, PMID 18238778, PMID 16460752